Protein export - Wolbachia endosymbiont of Wiebesia pumilae
KEGG pathway wew03060
Organism: Wolbachia endosymbiont of Wiebesia pumilae (Prokaryotes > Bacteria > Alphaproteobacteria > Wolbachia)
Projected from a reference pathway through KEGG orthologs, so not all of it need apply to this organism.
Only part of this genome's gene assignments is listed here.
Class: Genetic Information Processing > Folding, sorting and degradation

The protein export is the active transport of proteins from the cytoplasm to the exterior of the cell, or to the periplasmic compartment in Gram-negative bacteria. The sec dependent pathway is the general protein export system that transports newly synthesized proteins into or across the cell membrane. The translocation channel is formed from a conserved trimeric membrane protein complex, called the Sec61/SecY complex. The twin-arginine translocation (Tat) pathway is another protein transport system that transports folded proteins in bacteria, archaea, and chloroplasts. Many Tat systems comprise three functionally different membrane proteins, TatA, TatB, and TatC, but TatA and TatE seem to have overlapping functions, with TatA having by far the more important role.

Genes:
ffs (HUB92_04230): signal recognition particle 4.5S RNA [K01983]
secA (HUB92_06535): preprotein translocase subunit SecA [K03070; EC 7.4.2.8]
secB (HUB92_05990): preprotein translocase subunit SecB [K03071]
secD (HUB92_06110): preprotein translocase subunit SecD [K03072]
secE (HUB92_02180): preprotein translocase subunit SecE [K03073]
secF (HUB92_06370): preprotein translocase subunit SecF [K03074]
secG (HUB92_01010): preprotein translocase subunit SecG [K03075]
secY (HUB92_01750): preprotein translocase subunit SecY [K03076]
lepB (HUB92_04955): signal peptidase I [K03100; EC 3.4.21.89]
lspA (HUB92_05630): signal peptidase II [K03101; EC 3.4.23.36]
ffh (HUB92_04325): signal recognition particle protein [K03106; EC 3.6.5.4]
ftsY (HUB92_04980): fused signal recognition particle receptor [K03110]
tatC (HUB92_00925): sec-independent protein translocase protein TatC [K03118]
yajC (HUB92_00015): preprotein translocase subunit YajC [K03210]
yajC (HUB92_06585): preprotein translocase subunit YajC [K03210]
yidC (HUB92_06380): YidC/Oxa1 family membrane protein insertase [K03217]
